P3_G9 (Mvgnu/glyclact): Alternate Carbon and Nitrogen source, Dipeptide Metabolism
Organism: an organism or community that the file does not name
13 reactions and 1 gene.
The model file names no subsystems; reactions are grouped by the subsystem or pathway that their identifiers have in BiGG, VMH, KEGG or MetaCyc, so a group may be only a fragment of its pathway.

- L alaninylhistidine + H2O -> L-Alanine + L-Histidine in the cytosol. Aminopeptidase  Ala His, encoded by FAFGDGMC_01136.
- L alaninylleucine + H2O -> L-Alanine + L-Leucine in the cytosol. Aminopeptidase  Ala Leu, encoded by FAFGDGMC_01136.
- H2O + Leucylleucine <-> 2 L-Leucine in the cytosol. Hydrolysis of Leucylleucine in the small intestine for cellular uptake (EC 3.4.13), encoded by FAFGDGMC_01136.
- L alaninylthreonine + H2O -> L-Alanine + L-Threonine in the cytosol. Aminopeptidase  Ala Thr, encoded by FAFGDGMC_01136.
- L alaninyltryptophan + H2O -> L-Alanine + L-Tryptophan in the cytosol. Aminopeptidase  Ala Trp, encoded by FAFGDGMC_01136.
- L glycinylglutamine + H2O -> L-Glutamine + Glycine in the cytosol. Aminopeptidase  Gly Gln, encoded by FAFGDGMC_01136.
- L glycinylglutamate + H2O -> L-Glutamate + Glycine in the cytosol. Aminopeptidase  Gly Glu, encoded by FAFGDGMC_01136.
- L Glycinylmethionine + H2O -> Glycine + L-Methionine in the cytosol. Aminopeptidase  Gly Met, encoded by FAFGDGMC_01136.
- L glycinylserine + H2O -> Glycine + L-Serine in the cytosol. Aminopeptidase  Gly Ser, encoded by FAFGDGMC_01136.
- H2O + L histidinylglycine -> Glycine + L-Histidine in the cytosol. Aminopeptidase  His Gly, encoded by FAFGDGMC_01136.
- H2O + L histidinylhistidine -> 2 L-Histidine in the cytosol. Aminopeptidase  His His, encoded by FAFGDGMC_01136.
- Glycylglycine + H2O -> 2 Glycine in the cytosol. Hydrolysis of glycylycine for uptake, encoded by FAFGDGMC_01136.
- Glycylphenylalanine + H2O -> Glycine + L-Phenylalanine in the cytosol. Hydrolysis of glycylphenylalanine (EC 3.4.11.2), encoded by FAFGDGMC_01136.